S12_minglc_871_04-11-2021 (andreas-wagner-uzh/community-assembly-2022): Exchange and demand reactions
Organism: an organism or community that the file does not name
315 reactions.

Boundary reactions, extracellular space, leaves the system: g3ps; Glucuronate; kdo2-lipid iva; D-Lactate; progly; 3'-CMP; octanoate; Succinate; Pyruvate; Acetaldehyde; malttr; hacolipa; acolipa; glyc3p; ttdca; din; udpacgal; gtp; for; chol; 3amp; glcr; no; 3gmp; gal; idon-L; fald; 3ump; tyr-L; trp-L; D-Malate; acmum; tyrp; tre; adn; cit; csn; fuc-L; arab-L; pppn; ins; udpgal; g3pi; galctn-L; dca; tma; butso3; so2; ddca; cgly; LalaDgluMdapDala; manglyc; adocbl; malthx; ala-L; gly; gthrd; fecrm; xyl-D; fe3; maltpt; no3; so3; cys-D; melib; lipa_cold; skm; feenter; asn-L; cytd; xylu-L; fe3dhbzs; feoxam; udpg; oxam; ptrc; thm; dgmp; ac; peamn; duri; cpgn; 4hba; acac; cys-L; uacgam; gmp; glyc; 3hcinnm; gam6p; his-L; eca4colipa; h2o2; etoh; gua; ade; ump; 23cump; sulfac; rib-D; acgam; 12ppd-R; nac; xmp; 12ppd-S; cbl1; 3hpppn; colipa; 4-hydroxy-5-methyl-3(2H)-furanone; gam; cpgn-un; metsox-S-L; dump; ser-D; cu; 2,5-Diaminopentanoate; tmao; thrp; halipa; fruur; gln-L; glyb; no2; 23cgmp; pro-L; acnam; hdca; n2o; lys-L; akg; hxan; frulys; ile-L; uri; mso3; pacald; lipa; lac-L; man6p; 23dappa; 26dap-M; glyald; taur; 23ccmp; enlipa; pnto-R; dimp; fe3hox; dtmp; glyc2p.

Boundary reactions, extracellular space, leaves the system: gdp; psclys; 2ddglcn; dms; nmn; ppt; mnl; Sorbitol; 5dglcn; alltn; acser; 34dhpac; hxa; tym; tartr-L; inost; g3pg; 14glucan; alaala; but; cmp; ppa; enter; ser-L; f6p; galct-D; anhgm; xtsn; etha; aacald; asp-L; ura; dAMP; fe3dcit; 4abut; metsox-R-L; rmn; 15dap; xan; dopa; glyclt; 23camp; fru; ocdcea; ocdca; galur; pser-L; dcyt; thr-L; hdcea; malt; fe3hox-un; tcynt; gal1p; hom-L; met-D; indole; r5p; g1p; dha; thym; g3pc; sucr; ttdcea; dgsn; lyx-L; acgam1p; orot; galctn-D; cyan; met-L; ppal; cynt; thymd; dad-2; isetac; Fumarate; tsul; leu-L; ethso3; h2s; LalaDgluMdap; gal-bD; ascb-L; pheme; imp; val-L; gsn; ala-B; glu-L; arg-L; dmso; all-D; amp; minohp; urea; acmana; arbtn; arbtn; g3pe; h2; dcmp; fecrm-un; Glycerate; 5'-deoxyribose; acgal; feoxam-un; galt; maltttr; lcts; agm; ala-D; glcn; mmet; spmd; glcur1p; udpglcur; g6p; acgal1p; phe-L; man; mal-L; 4hoxpacd; 3-Hydroxypropanoate; C01013; 5-Methylthio-D-ribose; C03089; L-alanine-D-glutamate; L-alanine-L-glutamate; Arbutin; C06186; Aerobactin; Biotin; C00120; N,N'-diacetylchitobiose; C01674; Core oligosaccharide lipid A diphosphate; fe3hox-un; feoxam-un; L-Galactonate; C15930; Lipoate; C00725; Methanol; C00132; metsox_S__L_e; L-Methionine Sulfoxide; Pyridoxamine; C00534; Pyridoxal; C00250; Pyridoxine; C00314; Quinate; C00296; D-tartrate; C02107.

Boundary reactions, extracellular space, both ways: mg2; o2; cu2; so4; glc-D; pi; h2o; ca2; co2; mobd; Chloride; fe2; mn2; ni2; zn2; cobalt2; k; h; nh4; Chloride; C00698.

Boundary reactions, cytosol, leaves the system: amob; aacald.